Path2Models BMID000000142432: Folate biosynthesis
Organism: Mycobacterium intracellulare (strain ATCC 13950 / DSM 43223 / JCM 6384 / NCTC 13025 / 3600)
21 reactions and 11 genes.
The model assigns no subsystems; reactions are grouped by the KEGG pathway of their KEGG reaction, so a group may be only a fragment of its pathway. Arrows are two-way because the pipeline did not curate directions.

1. dihydrofolate:NAD+ oxidoreductase (MNXR14999_i), EC 1.5.1.3
   H(+) + NADH(2-) + folate ⇌ dihydrofolate(2-) + NAD(+)  (intracellular)
   Genes: OCU_RS41875 [OCU_34810]

2. 5,6,7,8-tetrahydrofolate:NAD+ oxidoreductase (MNXR14705_i), EC 1.5.1.3
   H(+) + NADH(2-) + dihydrofolate(2-) ⇌ (6S)-5,6,7,8-tetrahydrofolate + NAD(+)  (intracellular)
   Genes: OCU_RS41875 [OCU_34810]

3. 5,6,7,8-tetrahydrofolate:NAD+ oxidoreductase (MNXR14706_i), EC 1.5.1.3
   2 H(+) + 2 NADH(2-) + folate ⇌ (6S)-5,6,7,8-tetrahydrofolate + 2 NAD(+)  (intracellular)
   Genes: OCU_RS41875 [OCU_34810]

4. 5,6,7,8-tetrahydrofolate:NADP+ oxidoreductase (MNXR1561_i), EC 1.5.1.3
   H(+) + dihydrofolate(2-) + NADPH ⇌ NADP(+) + (6S)-5,6,7,8-tetrahydrofolate  (intracellular)
   Genes: OCU_RS41875 [OCU_34810]

5. dihydrofolate:NADP+ oxidoreductase (MNXR2269_i), EC 1.5.1.3
   H(+) + NADPH + folate ⇌ dihydrofolate(2-) + NADP(+)  (intracellular)
   Genes: OCU_RS41875 [OCU_34810]

6. 7,8-dihydropteroate:L-glutamate ligase (ADP-forming) (MNXR32670_i), EC 6.3.2.12, 6.3.2.17
   H(+) + dihydrofolate(2-) + ADP + phosphate ⇌ ATP + L-glutamate + 7,8-dihydropteroate  (intracellular)
   Genes: folC [OCU_18050]

7. 2-amino-4-hydroxy-6-hydroxymethyl-7,8-dihydropteridine-diphosphate:4-aminobenzoate 2-amino-4-hydroxydihydropteridine-6-methenyltransferase (MNXR55231_i), EC 2.5.1.15
   2-Amino-4-hydroxy-6-hydroxymethyl-7,8-dihydropteridine diphosphate + 4-aminobenzoate ⇌ diphosphate(3-) + 7,8-dihydropteroate  (intracellular)
   Genes: folP [OCU_04610] or folP [OCU_12570]

8. 2-amino-4-hydroxy-6-hydroxymethyl-7,8-dihydropteridine:4-aminobenzoate 2-amino-4-hydroxydihydropteridine-6-methenyltransferase (MNXR1587_i), EC 2.5.1.15
   H2O + 7,8-dihydropteroate ⇌ 4-aminobenzoate + 2-amino-6-(hydroxymethyl)-7,8-dihydropteridin-4-ol  (intracellular)
   Genes: folP [OCU_04610] or folP [OCU_12570]

9. ATP:2-amino-4-hydroxy-6-hydroxymethyl-7,8-dihydropteridine 6'-pyrophosphotransferase (MNXR55638_i), EC 2.7.6.3
   H(+) + 2-Amino-4-hydroxy-6-hydroxymethyl-7,8-dihydropteridine diphosphate + AMP ⇌ ATP + 2-amino-6-(hydroxymethyl)-7,8-dihydropteridin-4-ol  (intracellular)
   Genes: folK [OCU_04630]

10. 2-amino-4-hydroxy-6-(D-erythro-1,2,3-trihydroxypropyl)-7,8-dihydropteridine glycolaldehyde-lyase (MNXR1567_i), EC 4.1.2.25
   7,8-dihydroneopterin ⇌ glycolaldehyde + 2-amino-6-(hydroxymethyl)-7,8-dihydropteridin-4-ol  (intracellular)
   Genes: folB [OCU_04620]

11. 4-amino-4-deoxychorismate pyruvate-lyase (MNXR467_i), EC 4.1.3.38
   H(+) + pyruvate + 4-aminobenzoate ⇌ 4-amino-4-deoxychorismate(1-)  (intracellular)
   Genes: OCU_RS28255 [OCU_06630]

12. chorismate:L-glutamine aminotransferase (MNXR30623_i), EC 2.6.1.85
   chorismate(2-) + L-glutamine zwitterion ⇌ 4-amino-4-deoxychorismate(1-) + L-glutamate  (intracellular)
   Genes: OCU_RS29920 [OCU_10010]

13. Tetrahydrofolyl-[Glu](n):L-glutamate gamma-ligase (ADP-forming) (MNXR36005_i), EC 6.3.2.17
   Tetrahydrofolyl-[Glu](n) + ATP + L-glutamate ⇌ Tetrahydrofolyl-[Glu](n) + ADP + phosphate  (intracellular)
   Genes: folC [OCU_18050]

14. Tetrahydrofolate:L-glutamate gamma-ligase (ADP-forming) (MNXR55940_i), EC 6.3.2.17
   ATP + (6S)-5,6,7,8-tetrahydrofolate + L-glutamate ⇌ a tetrahydrofolate-glutamate + ADP + phosphate  (intracellular)
   Genes: folC [OCU_18050]

15. GTP 8,9-lyase (cyclic pyranopterin monophosphate-forming) (MNXR61132_i), EC 4.1.99.18
   H2O + GTP ⇌ diphosphate(3-) + cyclic pyranopterin monophosphate hydrate  (intracellular)
   Genes: moaC [OCU_08680] or moaA [OCU_08730]

16. R09395 (MNXR61133_i)
   cyclic pyranopterin monophosphate hydrate + 2 a sulfur acceptor ⇌ Molybdopterin  (intracellular)
   Genes: OCU_RS29290 [OCU_08700]

17. 5,6,7,8-tetrahydrofolate:NADP+ oxidoreductase (MNXR14707_i), EC 1.5.1.3
   2 H(+) + 2 NADPH + folate ⇌ 2 NADP(+) + (6S)-5,6,7,8-tetrahydrofolate  (intracellular)
   Genes: OCU_RS41875 [OCU_34810]

18. 2-Amino-4-hydroxy-6-(erythro-1,2,3-trihydroxypropyl) dihydropteridine triphosphate hydrolase (MNXR59688_i), EC 3.5.4.16
   H(+) + H2O + 7,8-dihydroneopterin 3'-triphosphate(4-) ⇌ 2,5-Diamino-6-(5'-triphosphoryl-3',4'-trihydroxy-2'-oxopentyl)- amino-4-oxopyrimidine  (intracellular)
   Genes: folE [OCU_04600]

19. 2,5-Diaminopyrimidine nucleoside triphosphate mutase (MNXR59765_i), EC 3.5.4.16
   H(+) + triaminopyrimidine triphosphate ⇌ 2,5-Diamino-6-(5'-triphosphoryl-3',4'-trihydroxy-2'-oxopentyl)- amino-4-oxopyrimidine  (intracellular)
   Genes: folE [OCU_04600]

20. GTP 8,9-hydrolase (MNXR59148_i), EC 3.5.4.16
   H(+) + H2O + GTP ⇌ Formamidopyrimidine nucleoside triphosphate  (intracellular)
   Genes: folE [OCU_04600]

21. formamidopyrimidine nucleoside triphosphate amidohydrolase (MNXR59764_i), EC 3.5.4.16
   H2O + Formamidopyrimidine nucleoside triphosphate ⇌ 2 H(+) + formate + triaminopyrimidine triphosphate  (intracellular)
   Genes: folE [OCU_04600]